One subsystem of KBase model GCF_000747345.1, a genome-scale metabolic model of Bacillus sp. X1(2014): 13 reactions and 13 genes.
The model file names no subsystems; reactions are grouped by the subsystem or pathway that their identifiers have in BiGG, VMH, KEGG or MetaCyc, so a group may be only a fragment of its pathway.

1. N-Acetyl-D-glucosamine-6-phosphate amidohydrolase, EC 3.5.1.25
   H2O + N-Acetyl-D-glucosamine 6-phosphate <-> Acetate + D-Glucosamine phosphate  (cytosol)
   Genes: HW35_RS13890

2. D-glucosamine-6-phosphate aminohydrolase (ketol isomerizing), EC 3.5.99.6
   H2O + D-Glucosamine phosphate -> NH3 + D-fructose-6-phosphate  (cytosol)
   Genes: HW35_RS13895

3. D-Glucosamine 1-phosphate 1,6-phosphomutase, EC 5.4.2.10
   D-Glucosamine1-phosphate <-> D-Glucosamine phosphate  (cytosol)
   Genes: HW35_RS10535

4. UDP-N-acetylmuramate:NADP+ oxidoreductase, EC 1.1.1.158, 1.3.1.98
   NADP + UDP-MurNAc <-> NADPH + H+ + UDP-N-acetylglucosamine enolpyruvate  (cytosol)
   Genes: HW35_RS15530

5. Phosphoenolpyruvate:UDP-N-acetyl-D-glucosamine 1-carboxyvinyl-transferase, EC 2.5.1.7
   UDP-N-acetylglucosamine + Phosphoenolpyruvate <-> Phosphate + UDP-N-acetylglucosamine enolpyruvate  (cytosol)
   Genes: HW35_RS08715 and HW35_RS08505

6. chitobiose N-acetylglucosaminohydrolase, EC 3.2.1.52
   H2O + Chitobiose -> 2 N-Acetyl-D-glucosamine  (cytosol)
   Genes: HW35_RS07330

7. Acetyl-CoA:D-glucosamine-1-phosphate N-acetyltransferase, EC 2.3.1.157
   Acetyl-CoA + D-Glucosamine1-phosphate -> CoA + H+ + N-Acetyl-D-glucosamine1-phosphate  (cytosol)
   Genes: HW35_RS09715

8. UTP:N-acetyl-alpha-D-glucosamine-1-phosphate uridylyltransferase, EC 2.7.7.23
   UTP + N-Acetyl-D-glucosamine1-phosphate <-> PPi + UDP-N-acetylglucosamine  (cytosol)
   Genes: HW35_RS09715

9. UDP-N-acetyl-D-glucosamine 2-epimerase, EC 3.2.1.183, 5.1.3.14
   H2O + UDP-N-acetylglucosamine -> UDP + N-Acetyl-D-mannosamine  (cytosol)
   Genes: HW35_RS07670

10. phosphoenolpyruvate:N-acetyl-D-mannosamine C-(1-carboxyvinyl)transferase (phosphate-hydrolysing, 2-carboxy-2-oxoethyl-forming), EC 2.5.1.56, 4.1.3.19
   H2O + Phosphoenolpyruvate + N-Acetyl-D-mannosamine -> Phosphate + Neu5Ac  (cytosol)
   Genes: HW35_RS07075

11. UDP-N-acetyl-D-glucosamine 4-epimerase, EC 5.1.3.2, 5.1.3.7
   UDP-N-acetylglucosamine <-> UDP-N-acetyl-D-galactosamine  (cytosol)
   Genes: HW35_RS11460 and HW35_RS08275

12. UDP-N-acetyl-D-glucosamine 2-epimerase, EC 5.1.3.14
   UDP-N-acetylglucosamine <-> UDP-N-acetyl-D-mannosamine  (cytosol)
   Genes: HW35_RS07670

13. UDP-N-acetyl-D-mannosamine:NAD+ 1-oxidoreductase, EC 1.1.1.-, 1.1.1.336
   H2O + 2 NAD + UDP-N-acetyl-D-mannosamine <-> 2 NADH + 3 H+ + UDP-N-acetyl-D-mannosaminouronate  (cytosol)
   Genes: HW35_RS07600

Genes: HW35_RS07670, HW35_RS11460, HW35_RS08275, HW35_RS13890, HW35_RS07600, HW35_RS07075, HW35_RS13895, HW35_RS15530, HW35_RS08715, HW35_RS08505, HW35_RS07330, HW35_RS09715, HW35_RS10535

Subsystem: Amino sugar and nucleotide sugar metabolism